SRR9220469.asm1 (Gibbons-Lab/2021_microbiome_course_data): Glycerophospholipid metabolism
Organism: an organism or community that the file does not name
88 reactions and 8 genes.
The model file names no subsystems; reactions are grouped by the subsystem or pathway that their identifiers have in BiGG, VMH, KEGG or MetaCyc, so a group may be only a fragment of its pathway.

1. 2-acyl-glycerophospho-ethanolamine acyltransferase (n-C12:0) (2AGPEAT120)
   2-Acyl-sn-glycero-3-phosphoethanolamine (n-C12:0) + ATP + Dodecanoate (n-C12:0) => AMP + Phosphatidylethanolamine (didodecanoyl, n-C12:0) + Diphosphate  (cytosol)
   Genes: k141_9_99

2. 2-acyl-glycerophospho-ethanolamine acyltransferase (n-C14:0) (2AGPEAT140)
   2-Acyl-sn-glycero-3-phosphoethanolamine (n-C14:0) + ATP + Tetradecanoate (n-C14:0) => AMP + Phosphatidylethanolamine (ditetradecanoyl, n-C14:0) + Diphosphate  (cytosol)
   Genes: k141_9_99

3. 2-acyl-glycerophospho-ethanolamine acyltransferase (n-C16:0) (2AGPEAT160), EC 2.3.1.40
   2-Acyl-sn-glycero-3-phosphoethanolamine (n-C16:0) + ATP + Hexadecanoate (n-C16:0) => AMP + Phosphatidylethanolamine (dihexadecanoyl, n-C16:0) + Diphosphate  (cytosol)
   Genes: k141_9_99

4. 2-acyl-glycerophospho-ethanolamine acyltransferase (n-C18:0) (2AGPEAT180), EC 2.3.1.40
   2-Acyl-sn-glycero-3-phosphoethanolamine (n-C18:0) + ATP + Octadecanoate (n-C18:0) => AMP + Phosphatidylethanolamine (dioctadecanoyl, n-C18:0) + Diphosphate  (cytosol)
   Genes: k141_9_99

5. 2-acyl-glycerophospho-ethanolamine acyltransferase (n-C18:1) (2AGPEAT181)
   2-Acyl-sn-glycero-3-phosphoethanolamine (n-C18:1) + ATP + Octadecenoate (n-C18:1) => AMP + Phosphatidylethanolamine (dioctadec-11-enoyl, n-C18:1) + Diphosphate  (cytosol)
   Genes: k141_9_99

6. 2-acyl-glycerophospho-glycerol acyltransferase (n-C12:0) (2AGPGAT120)
   2-Acyl-sn-glycero-3-phosphoglycerol (n-C12:0) + ATP + Dodecanoate (n-C12:0) => AMP + Phosphatidylglycerol (didodecanoyl, n-C12:0) + Diphosphate  (cytosol)
   Genes: k141_9_99

7. 2-acyl-glycerophospho-glycerol acyltransferase (n-C14:0) (2AGPGAT140)
   2-Acyl-sn-glycero-3-phosphoglycerol (n-C14:0) + ATP + Tetradecanoate (n-C14:0) => AMP + Phosphatidylglycerol (ditetradecanoyl, n-C14:0) + Diphosphate  (cytosol)
   Genes: k141_9_99

8. 2-acyl-glycerophospho-glycerol acyltransferase (n-C16:0) (2AGPGAT160)
   2-Acyl-sn-glycero-3-phosphoglycerol (n-C16:0) + ATP + Hexadecanoate (n-C16:0) => AMP + Phosphatidylglycerol (dihexadecanoyl, n-C16:0) + Diphosphate  (cytosol)
   Genes: k141_9_99

9. Cardiolipin synthase (n-C16:0) (CLPNS160)
   2 Phosphatidylglycerol (dihexadecanoyl, n-C16:0) <=> Cardiolipin (tetrahexadecanoyl, n-C16:0) + Glycerol  (cytosol)

10. CLS
   CDP-1,2-dihexadecanoylglycerol + Phosphatidylglycerol (dihexadecanoyl, n-C16:0) <=> Cardiolipin (tetrahexadecanoyl, n-C16:0) + CMP + H+  (cytosol)

11. 2-acyl-glycerophospho-glycerol acyltransferase (n-C18:0) (2AGPGAT180)
   2-Acyl-sn-glycero-3-phosphoglycerol (n-C18:0) + ATP + Octadecanoate (n-C18:0) => AMP + Phosphatidylglycerol (dioctadecanoyl, n-C18:0) + Diphosphate  (cytosol)
   Genes: k141_9_99

12. 2-acyl-glycerophospho-glycerol acyltransferase (n-C18:1) (2AGPGAT181)
   2-Acyl-sn-glycero-3-phosphoglycerol (n-C18:1) + ATP + Octadecenoate (n-C18:1) => AMP + Phosphatidylglycerol (dioctadec-11-enoyl, n-C18:1) + Diphosphate  (cytosol)
   Genes: k141_9_99

13. Diacylglycerol kinase (n-C14:0) (DAGK140)
   1,2-Diacyl-sn-glycerol (ditetradecanoyl, n-C14:0) + ATP => ADP + H+ + 1,2-ditetradecanoyl-sn-glycerol 3-phosphate  (cytosol)

14. CDP-diacylglycerol synthetase (n-C14:0) (DASYN140), EC 2.7.7.41
   CTP + H+ + 1,2-ditetradecanoyl-sn-glycerol 3-phosphate => CDP-1,2-ditetradecanoylglycerol + Diphosphate  (cytosol)
   Genes: k141_1_465

15. Phosphatidylglycerol synthase (n-C14:0) (PGSA140)
   CDP-1,2-ditetradecanoylglycerol + Glycerol 3-phosphate => CMP + H+ + Phosphatidylglycerophosphate (ditetradecanoyl, n-C14:0)  (cytosol)
   Genes: k141_15_61 or k141_1_454

16. Diacylglycerol kinase (n-C14:1) (DAGK141)
   1,2-Diacyl-sn-glycerol (ditetradec-7-enoyl, n-C14:1) + ATP => ADP + H+ + 1,2-ditetradec-7-enoyl-sn-glycerol 3-phosphate  (cytosol)

17. CDP-diacylglycerol synthetase (n-C14:1) (DASYN141), EC 2.7.7.41
   CTP + H+ + 1,2-ditetradec-7-enoyl-sn-glycerol 3-phosphate => CDP-1,2-ditetradec-7-enoylglycerol + Diphosphate  (cytosol)
   Genes: k141_1_465

18. Phosphatidylglycerol synthase (n-C14:1) (PGSA141)
   CDP-1,2-ditetradec-7-enoylglycerol + Glycerol 3-phosphate => CMP + H+ + Phosphatidylglycerophosphate (ditetradec-7-enoyl, n-C14:1)  (cytosol)
   Genes: k141_15_61 or k141_1_454

19. Diacylglycerol kinase (n-C16:0) (DAGK160), EC 2.7.1.107
   1,2-Diacyl-sn-glycerol (dihexadecanoyl, n-C16:0) + ATP => ADP + H+ + 1,2-dihexadecanoyl-sn-glycerol 3-phosphate  (cytosol)

20. CDP-diacylglycerol synthetase (n-C16:0) (DASYN160), EC 2.7.7.41
   CTP + H+ + 1,2-dihexadecanoyl-sn-glycerol 3-phosphate => CDP-1,2-dihexadecanoylglycerol + Diphosphate  (cytosol)
   Genes: k141_1_465

21. CDP-Diacylglycerol pyrophostatase (n-C16:0) (CDAPPA160), EC 3.6.1.26
   CDP-1,2-dihexadecanoylglycerol + H2O => CMP + 2 H+ + 1,2-dihexadecanoyl-sn-glycerol 3-phosphate  (cytosol)

22. Phosphatidylglycerol synthase (n-C16:0) (PGSA160), EC 2.7.8.5
   CDP-1,2-dihexadecanoylglycerol + Glycerol 3-phosphate => CMP + H+ + Phosphatidylglycerophosphate (dihexadecanoyl, n-C16:0)  (cytosol)
   Genes: k141_15_61 or k141_1_454

23. Phosphatidylglycerol phosphate phosphatase (n-C16:0) (PGPP160), EC 3.1.3.27
   H2O + Phosphatidylglycerophosphate (dihexadecanoyl, n-C16:0) => Phosphatidylglycerol (dihexadecanoyl, n-C16:0) + Phosphate  (cytosol)
   Genes: k141_14_10

24. Diacylglycerol kinase (n-C16:1) (DAGK161)
   1,2-Diacyl-sn-glycerol (dihexadec-9-enoyl, n-C16:1) + ATP => ADP + H+ + 1,2-dihexadec-9-enoyl-sn-glycerol 3-phosphate  (cytosol)

25. CDP-diacylglycerol synthetase (n-C16:1) (DASYN161), EC 2.7.7.41
   CTP + H+ + 1,2-dihexadec-9-enoyl-sn-glycerol 3-phosphate => CDP-1,2-dihexadec-9-enoylglycerol + Diphosphate  (cytosol)
   Genes: k141_1_465

26. Phosphatidylglycerol synthase (n-C16:1) (PGSA161), EC 2.7.8.5
   CDP-1,2-dihexadec-9-enoylglycerol + Glycerol 3-phosphate => CMP + H+ + Phosphatidylglycerophosphate (dihexadec-9-enoyl, n-C16:1)  (cytosol)
   Genes: k141_15_61 or k141_1_454

27. Diacylglycerol kinase (n-C18:0) (DAGK180)
   1,2-Diacyl-sn-glycerol (dioctadecanoyl, n-C18:0) + ATP => ADP + H+ + 1,2-dioctadecanoyl-sn-glycerol 3-phosphate  (cytosol)

28. CDP-diacylglycerol synthetase (n-C18:0) (DASYN180), EC 2.7.7.41
   CTP + H+ + 1,2-dioctadecanoyl-sn-glycerol 3-phosphate => CDP-1,2-dioctadecanoylglycerol + Diphosphate  (cytosol)
   Genes: k141_1_465

29. Phosphatidylglycerol synthase (n-C18:0) (PGSA180), EC 2.7.8.5
   CDP-1,2-dioctadecanoylglycerol + Glycerol 3-phosphate => CMP + H+ + Phosphatidylglycerophosphate (dioctadecanoyl, n-C18:0)  (cytosol)
   Genes: k141_15_61 or k141_1_454

30. Diacylglycerol kinase (n-C18:1) (DAGK181)
   1,2-Diacyl-sn-glycerol (dioctadec-11-enoyl, n-C18:1) + ATP => ADP + H+ + 1,2-dioctadec-11-enoyl-sn-glycerol 3-phosphate  (cytosol)

31. CDP-diacylglycerol synthetase (n-C18:1) (DASYN181), EC 2.7.7.41
   CTP + H+ + 1,2-dioctadec-11-enoyl-sn-glycerol 3-phosphate => CDP-1,2-dioctadec-11-enoylglycerol + Diphosphate  (cytosol)
   Genes: k141_1_465

32. Phosphatidylglycerol synthase (n-C18:1) (PGSA181), EC 2.7.8.5
   CDP-1,2-dioctadec-11-enoylglycerol + Glycerol 3-phosphate => CMP + H+ + Phosphatidylglycerophosphate (dioctadec-11-enoyl, n-C18:1)  (cytosol)
   Genes: k141_15_61 or k141_1_454

33. Glycerol 3 phosphate dehydrogenase  NAD (G3PD1ir), EC 1.1.1.8, 1.1.1.94
   Dihydroxyacetone phosphate + H+ + Nicotinamide adenine dinucleotide - reduced <=> Glycerol 3-phosphate + Nicotinamide adenine dinucleotide  (cytosol)
   Genes: k141_19_122

34. Glycerol-3-phosphate acyltransferase (C12:0) (G3PAT120), EC 2.3.1.15
   Dodecanoyl-ACP (n-C12:0ACP) + Glycerol 3-phosphate => 1-dodecanoyl-sn-glycerol 3-phosphate + Acyl carrier protein  (cytosol)

35. 1-tetradecanoyl-sn-glycerol 3-phosphate O-acyltransferase (n-C12:0) (AGPAT120), EC 2.3.1.51
   1-dodecanoyl-sn-glycerol 3-phosphate + Dodecanoyl-ACP (n-C12:0ACP) => Acyl carrier protein + 1,2-didodecanoyl-sn-glycerol 3-phosphate  (cytosol)
   Genes: k141_15_51

36. CDP-diacylglycerol synthetase (n-C12:0) (DASYN120), EC 2.7.7.41
   CTP + H+ + 1,2-didodecanoyl-sn-glycerol 3-phosphate => CDP-1,2-didodecanoylglycerol + Diphosphate  (cytosol)
   Genes: k141_1_465

37. Phosphatidylglycerol synthase (n-C12:0) (PGSA120), EC 2.7.8.5
   CDP-1,2-didodecanoylglycerol + Glycerol 3-phosphate => CMP + H+ + Phosphatidylglycerophosphate (didodecanoyl, n-C12:0)  (cytosol)
   Genes: k141_15_61 or k141_1_454

38. Glycerol-3-phosphate acyltransferase (C14:1) (G3PAT141), EC 2.3.1.15
   Glycerol 3-phosphate + Cis-tetradec-7-enoyl-[acyl-carrier protein] (n-C14:1) => 1-tetradec-7-enoyl-sn-glycerol 3-phosphate + Acyl carrier protein  (cytosol)

39. 1-tetradec-7-enoyl-sn-glycerol 3-phosphate O-acyltransferase (n-C14:1) (AGPAT141), EC 2.3.1.51
   1-tetradec-7-enoyl-sn-glycerol 3-phosphate + Cis-tetradec-7-enoyl-[acyl-carrier protein] (n-C14:1) => Acyl carrier protein + 1,2-ditetradec-7-enoyl-sn-glycerol 3-phosphate  (cytosol)
   Genes: k141_15_51

40. Glycerol-3-phosphate acyltransferase (C16:1) (G3PAT161), EC 2.3.1.15
   Glycerol 3-phosphate + Cis-hexadec-9-enoyl-[acyl-carrier protein] (n-C16:1) => 1-hexadec-9-enoyl-sn-glycerol 3-phosphate + Acyl carrier protein  (cytosol)

41. 1-hexadec-7-enoyl-sn-glycerol 3-phosphate O-acyltransferase (n-C16:1) (AGPAT161), EC 2.3.1.51
   1-hexadec-9-enoyl-sn-glycerol 3-phosphate + Cis-hexadec-9-enoyl-[acyl-carrier protein] (n-C16:1) => Acyl carrier protein + 1,2-dihexadec-9-enoyl-sn-glycerol 3-phosphate  (cytosol)
   Genes: k141_15_51

42. Glycerophosphodiester phosphodiesterase (Glycerophosphocholine) (GPDDA1), EC 3.1.4.2, 3.1.4.46
   Sn-Glycero-3-phosphocholine + H2O => Choline + Glycerol 3-phosphate + H+  (cytosol)
   Genes: k141_19_52

43. Glycerophosphodiester phosphodiesterase (Glycerophosphoethanolamine) (GPDDA2), EC 3.1.4.2, 3.1.4.46
   Sn-Glycero-3-phosphoethanolamine + H2O => Ethanolamine + Glycerol 3-phosphate + H+  (cytosol)
   Genes: k141_19_52

44. Glycerophosphodiester phosphodiesterase (Glycerophosphoinositol) (GPDDA5), EC 3.1.4.44
   Sn-Glycero-3-phospho-1-inositol + H2O => Glycerol 3-phosphate + H+ + Myo-Inositol  (cytosol)
   Genes: k141_19_52

45. Lysophospholipase L2 (2-acylglycerophosphoglycerol, n-C14:1) (LPLIPAL2G141)
   2-Acyl-sn-glycero-3-phosphoglycerol (n-C14:1) + H2O => Glycerophosphoglycerol + H+ + Tetradecenoate (n-C14:1)  (cytosol)

46. Glycerophosphodiester phosphodiesterase (Glycerophosphoglycerol) (GPDDA4), EC 3.1.4.46
   Glycerophosphoglycerol + H2O => Glycerol 3-phosphate + Glycerol + H+  (cytosol)
   Genes: k141_19_52

47. 2-acyl-glycerophospho-ethanolamine acyltransferase (n-C14:1) (2AGPEAT141)
   2-Acyl-sn-glycero-3-phosphoethanolamine (n-C14:1) + ATP + Tetradecenoate (n-C14:1) => AMP + Phosphatidylethanolamine (ditetradec-7-enoyl, n-C14:1) + Diphosphate  (cytosol)
   Genes: k141_9_99

48. 2-acyl-glycerophospho-glycerol acyltransferase (n-C14:1) (2AGPGAT141)
   2-Acyl-sn-glycero-3-phosphoglycerol (n-C14:1) + ATP + Tetradecenoate (n-C14:1) => AMP + Phosphatidylglycerol (ditetradec-7-enoyl, n-C14:1) + Diphosphate  (cytosol)
   Genes: k141_9_99

49. Lysophospholipase L2 (2-acylglycerophosphoglycerol, n-C16:1) (LPLIPAL2G161)
   2-Acyl-sn-glycero-3-phosphoglycerol (n-C16:1) + H2O => Glycerophosphoglycerol + H+ + Hexadecenoate (n-C16:1)  (cytosol)

50. 2-acyl-glycerophospho-ethanolamine acyltransferase (n-C16:1) (2AGPEAT161)
   2-Acyl-sn-glycero-3-phosphoethanolamine (n-C16:1) + ATP + Hexadecenoate (n-C16:1) => AMP + Phosphatidylethanolamine (dihexadec-9enoyl, n-C16:1) + Diphosphate  (cytosol)
   Genes: k141_9_99

51. 2-acyl-glycerophospho-glycerol acyltransferase (n-C16:1) (2AGPGAT161)
   2-Acyl-sn-glycero-3-phosphoglycerol (n-C16:1) + ATP + Hexadecenoate (n-C16:1) => AMP + Phosphatidylglycerol (dihexadec-9-enoyl, n-C16:1) + Diphosphate  (cytosol)
   Genes: k141_9_99

52. Phosphatidate phosphatase (periplasmic, n-C14:1) (PAPA141pp)
   H2O + 1,2-ditetradec-7-enoyl-sn-glycerol 3-phosphate => 1,2-Diacyl-sn-glycerol (ditetradec-7-enoyl, n-C14:1) + Phosphate  (periplasm)

53. Phosphatidate phosphatase (periplasmic, n-C16:0) (PAPA160pp), EC 3.1.3.4
   H2O + 1,2-dihexadecanoyl-sn-glycerol 3-phosphate => 1,2-Diacyl-sn-glycerol (dihexadecanoyl, n-C16:0) + Phosphate  (periplasm)

54. Phosphatidate phosphatase (periplasmic, n-C16:1) (PAPA161pp)
   H2O + 1,2-dihexadec-9-enoyl-sn-glycerol 3-phosphate => 1,2-Diacyl-sn-glycerol (dihexadec-9-enoyl, n-C16:1) + Phosphate  (periplasm)

55. Phosphatidylglycerol phosphate phosphatase (periplasm, n-C14:0) (PGPP120pp), EC 3.1.3.27
   H2O + Phosphatidylglycerophosphate (didodecanoyl, n-C12:0) => Phosphatidylglycerol (didodecanoyl, n-C12:0) + Phosphate  (periplasm)

56. Phospholipase A1 (phosphatidylglycerol, n-C12:0) (periplasm) (PLIPA1G120pp)
   H2O + Phosphatidylglycerol (didodecanoyl, n-C12:0) => 2-Acyl-sn-glycero-3-phosphoglycerol (n-C12:0) + Dodecanoate (n-C12:0) + H+  (periplasm)

57. Phospholipase A2 (phosphatidylglycerol, n-C12:0) (periplasm) (PLIPA2G120pp)
   H2O + Phosphatidylglycerol (didodecanoyl, n-C12:0) => 1-Acyl-sn-glycero-3-phosphoglycerol (n-C12:0) + Dodecanoate (n-C12:0) + H+  (periplasm)

58. Lysophospholipase L1 (2-acylglycerophosphoglycerol, n-C12:0) (periplasm) (LPLIPAL1G120pp)
   1-Acyl-sn-glycero-3-phosphoglycerol (n-C12:0) + H2O => Dodecanoate (n-C12:0) + Glycerophosphoglycerol + H+  (periplasm)

59. Phosphatidylglycerol phosphate phosphatase (periplasm, n-C14:0) (PGPP140pp)
   H2O + Phosphatidylglycerophosphate (ditetradecanoyl, n-C14:0) => Phosphatidylglycerol (ditetradecanoyl, n-C14:0) + Phosphate  (periplasm)

60. Cardiolipin synthase (periplasmic, n-C14:0) (CLPNS140pp)
   2 Phosphatidylglycerol (ditetradecanoyl, n-C14:0) <=> Cardiolipin (tetratetradecanoyl, n-C14:0) + Glycerol  (periplasm)

61. Cardiolipin hydrolase (periplasm, n-C14:0) (CLPNH140pp)
   Cardiolipin (tetratetradecanoyl, n-C14:0) + H2O => H+ + 1,2-ditetradecanoyl-sn-glycerol 3-phosphate + Phosphatidylglycerol (ditetradecanoyl, n-C14:0)  (periplasm)

62. Phosphatidate phosphatase (periplasmic, n-C14:0) (PAPA140pp)
   H2O + 1,2-ditetradecanoyl-sn-glycerol 3-phosphate => 1,2-Diacyl-sn-glycerol (ditetradecanoyl, n-C14:0) + Phosphate  (periplasm)

63. Phospholipase A1 (phosphatidylglycerol, n-C14:0) (periplasm) (PLIPA1G140pp)
   H2O + Phosphatidylglycerol (ditetradecanoyl, n-C14:0) => 2-Acyl-sn-glycero-3-phosphoglycerol (n-C14:0) + H+ + Tetradecanoate (n-C14:0)  (periplasm)

64. Cardiolipin synthase (periplasmic, n-C18:0) (CLPNS180pp)
   2 Phosphatidylglycerol (dioctadecanoyl, n-C18:0) <=> Cardiolipin (tetraoctadecanoyl, n-C18:0) + Glycerol  (periplasm)

65. Cardiolipin hydrolase (periplasm, n-C18:0) (CLPNH180pp)
   Cardiolipin (tetraoctadecanoyl, n-C18:0) + H2O => H+ + 1,2-dioctadecanoyl-sn-glycerol 3-phosphate + Phosphatidylglycerol (dioctadecanoyl, n-C18:0)  (periplasm)

66. Phosphatidate phosphatase (periplasmic, n-C18:0) (PAPA180pp)
   H2O + 1,2-dioctadecanoyl-sn-glycerol 3-phosphate => 1,2-Diacyl-sn-glycerol (dioctadecanoyl, n-C18:0) + Phosphate  (periplasm)

67. Phospholipase A1 (phosphatidylglycerol, n-C18:0) (periplasm) (PLIPA1G180pp)
   H2O + Phosphatidylglycerol (dioctadecanoyl, n-C18:0) => 2-Acyl-sn-glycero-3-phosphoglycerol (n-C18:0) + H+ + Octadecanoate (n-C18:0)  (periplasm)

68. Cardiolipin synthase (periplasmic, n-C18:1) (CLPNS181pp)
   2 Phosphatidylglycerol (dioctadec-11-enoyl, n-C18:1) <=> Cardiolipin (tetraoctadec-11-enoyl, n-C18:1) + Glycerol  (periplasm)

69. Cardiolipin hydrolase (periplasm, n-C18:1) (CLPNH181pp)
   Cardiolipin (tetraoctadec-11-enoyl, n-C18:1) + H2O => H+ + 1,2-dioctadec-11-enoyl-sn-glycerol 3-phosphate + Phosphatidylglycerol (dioctadec-11-enoyl, n-C18:1)  (periplasm)

70. Phosphatidate phosphatase (periplasmic, n-C18:1) (PAPA181pp)
   H2O + 1,2-dioctadec-11-enoyl-sn-glycerol 3-phosphate => 1,2-Diacyl-sn-glycerol (dioctadec-11-enoyl, n-C18:1) + Phosphate  (periplasm)

71. Phospholipase A1 (phosphatidylglycerol, n-C18:1) (periplasm) (PLIPA1G181pp)
   H2O + Phosphatidylglycerol (dioctadec-11-enoyl, n-C18:1) => 2-Acyl-sn-glycero-3-phosphoglycerol (n-C18:1) + H+ + Octadecenoate (n-C18:1)  (periplasm)

72. Phosphatidylglycerol phosphate phosphatase (periplasm, n-C14:1) (PGPP141pp)
   H2O + Phosphatidylglycerophosphate (ditetradec-7-enoyl, n-C14:1) => Phosphatidylglycerol (ditetradec-7-enoyl, n-C14:1) + Phosphate  (periplasm)

73. Phospholipase A1 (phosphatidylglycerol, n-C14:1) (periplasm) (PLIPA1G141pp)
   H2O + Phosphatidylglycerol (ditetradec-7-enoyl, n-C14:1) => 2-Acyl-sn-glycero-3-phosphoglycerol (n-C14:1) + H+ + Tetradecenoate (n-C14:1)  (periplasm)

74. Phosphatidylglycerol phosphate phosphatase (periplasm, n-C16:0) (PGPP160pp), EC 3.1.3.27
   H2O + Phosphatidylglycerophosphate (dihexadecanoyl, n-C16:0) => Phosphatidylglycerol (dihexadecanoyl, n-C16:0) + Phosphate  (periplasm)

75. Phospholipase A1 (phosphatidylglycerol, n-C16:0) (periplasm) (PLIPA1G160pp)
   H2O + Phosphatidylglycerol (dihexadecanoyl, n-C16:0) => 2-Acyl-sn-glycero-3-phosphoglycerol (n-C16:0) + H+ + Hexadecanoate (n-C16:0)  (periplasm)

76. Phosphatidylglycerol phosphate phosphatase (periplasm, n-C16:1) (PGPP161pp), EC 3.1.3.27
   H2O + Phosphatidylglycerophosphate (dihexadec-9-enoyl, n-C16:1) => Phosphatidylglycerol (dihexadec-9-enoyl, n-C16:1) + Phosphate  (periplasm)

77. Phospholipase A1 (phosphatidylglycerol, n-C16:1) (periplasm) (PLIPA1G161pp)
   H2O + Phosphatidylglycerol (dihexadec-9-enoyl, n-C16:1) => 2-Acyl-sn-glycero-3-phosphoglycerol (n-C16:1) + H+ + Hexadecenoate (n-C16:1)  (periplasm)

78. Phosphatidylglycerol phosphate phosphatase (periplasm, n-C18:0) (PGPP180pp), EC 3.1.3.27
   H2O + Phosphatidylglycerophosphate (dioctadecanoyl, n-C18:0) => Phosphatidylglycerol (dioctadecanoyl, n-C18:0) + Phosphate  (periplasm)

79. Phosphatidylglycerol phosphate phosphatase (periplasm, n-C18:1) (PGPP181pp), EC 3.1.3.27
   H2O + Phosphatidylglycerophosphate (dioctadec-11-enoyl, n-C18:1) => Phosphatidylglycerol (dioctadec-11-enoyl, n-C18:1) + Phosphate  (periplasm)

80. Phospholipase A1 (phosphatidylethanolamine, n-C12:0) (periplasm) (PLIPA1E120pp)
   H2O + Phosphatidylethanolamine (didodecanoyl, n-C12:0) => 2-Acyl-sn-glycero-3-phosphoethanolamine (n-C12:0) + Dodecanoate (n-C12:0) + H+  (periplasm)

81. Phospholipase A1 (phosphatidylethanolamine, n-C14:0) (periplasm) (PLIPA1E140pp)
   H2O + Phosphatidylethanolamine (ditetradecanoyl, n-C14:0) => 2-Acyl-sn-glycero-3-phosphoethanolamine (n-C14:0) + H+ + Tetradecanoate (n-C14:0)  (periplasm)

82. Phospholipase A1 (phosphatidylethanolamine, n-C14:1) (periplasm) (PLIPA1E141pp)
   H2O + Phosphatidylethanolamine (ditetradec-7-enoyl, n-C14:1) => 2-Acyl-sn-glycero-3-phosphoethanolamine (n-C14:1) + H+ + Tetradecenoate (n-C14:1)  (periplasm)

83. Phospholipase A1 (phosphatidylethanolamine, n-C16:0) (periplasm) (PLIPA1E160pp), EC 3.1.1.32
   H2O + Phosphatidylethanolamine (dihexadecanoyl, n-C16:0) => 2-Acyl-sn-glycero-3-phosphoethanolamine (n-C16:0) + H+ + Hexadecanoate (n-C16:0)  (periplasm)

84. Phospholipase A1 (phosphatidylethanolamine, n-C16:1) (periplasm) (PLIPA1E161pp)
   H2O + Phosphatidylethanolamine (dihexadec-9enoyl, n-C16:1) => 2-Acyl-sn-glycero-3-phosphoethanolamine (n-C16:1) + H+ + Hexadecenoate (n-C16:1)  (periplasm)

85. Phospholipase A1 (phosphatidylethanolamine, n-C18:0) (periplasm) (PLIPA1E180pp), EC 3.1.1.32
   H2O + Phosphatidylethanolamine (dioctadecanoyl, n-C18:0) => 2-Acyl-sn-glycero-3-phosphoethanolamine (n-C18:0) + H+ + Octadecanoate (n-C18:0)  (periplasm)

86. Phospholipase A1 (phosphatidylethanolamine, n-C18:1) (periplasm) (PLIPA1E181pp)
   H2O + Phosphatidylethanolamine (dioctadec-11-enoyl, n-C18:1) => 2-Acyl-sn-glycero-3-phosphoethanolamine (n-C18:1) + H+ + Octadecenoate (n-C18:1)  (periplasm)

87. Phospholipase A2 (phosphatidate, n-C12:0) (periplasm) (PLIPA2A120pp), EC 3.1.1.4
   H2O + 1,2-didodecanoyl-sn-glycerol 3-phosphate => 1-dodecanoyl-sn-glycerol 3-phosphate + Dodecanoate (n-C12:0) + H+  (periplasm)

88. Lysophospholipase L1 (2-acylglycerophosphotidate, n-C12:0) (periplasm) (LPLIPAL1A120pp), EC 3.1.1.5
   1-dodecanoyl-sn-glycerol 3-phosphate + H2O => Dodecanoate (n-C12:0) + Glycerol 3-phosphate + H+  (periplasm)

Genes: k141_9_99, k141_15_51, k141_1_465, k141_19_122, k141_19_52, k141_14_10, k141_15_61, k141_1_454